One subsystem of Acidithiobacillus_caldus_AC_TK_SEED_model (wupeng1998/Acidithiobacillus-Ameehan), a genome-scale metabolic model of Acidithiobacillus caldus: 7 reactions and 4 genes.
The model file names no subsystems; reactions are grouped by the subsystem or pathway that their identifiers have in BiGG, VMH, KEGG or MetaCyc, so a group may be only a fragment of its pathway.

1. rxn03012, EC 3.5.99.-
   L-2-Amino-6-oxopimelate => H2O + H+ + tetrahydrodipicolinate  (cytosol_0)
   Genes: unknown gene

2. Succinyl CoA 2 3 4 5 tetrahydropyridine 2 6 dicarboxylate N succinyltransferase, EC 2.3.1.117
   CoA + N-Succinyl-L-2-amino-6-oxopimelate => H2O + Succinyl-CoA + tetrahydrodipicolinate  (cytosol_0)
   Genes: fig|6666666.949552.peg.2175 or fig|6666666.949552.peg.2175

3. N-Succinyl-LL-2,6-diaminoheptanedioate amidohydrolase, EC 3.5.1.18
   H2O + N-Succinyl-L-2,6-diaminopimelate <=> Succinate + LL-2,6-Diaminopimelate  (cytosol_0)
   Genes: fig|6666666.949552.peg.2176

4. LL-2,6-Diaminoheptanedioate 2-epimerase, EC 5.1.1.7
   LL-2,6-Diaminopimelate <=> meso-2,6-Diaminopimelate  (cytosol_0)
   Genes: fig|6666666.949552.peg.1163

5. meso 2 6 diaminoheptanedioate carboxy lyase L lysine forming, EC 4.1.1.20
   H+ + meso-2,6-Diaminopimelate <=> CO2 + L-Lysine  (cytosol_0)
   Genes: fig|6666666.949552.peg.843

6. UDP N acetylmuramoyl L alanyl D glutamate L meso 2 6 diaminoheptanedioate gamma ligase ADP forming, EC 6.3.2.13
   ATP + UDP-N-acetylmuramoyl-L-alanyl-D-glutamate + meso-2,6-Diaminopimelate => H+ + UDP-N-acetylmuramoyl-L-alanyl-D-gamma-glutamyl-meso-2-6-diaminopimelate + ADP + Phosphate  (cytosol_0)
   Genes: unknown gene

7. UDP N acetylmuramoyl L alanyl D glutamyl meso 2 6 diaminoheptanedioate D alanyl D alanine ligaseADP forming, EC 6.3.2.10, 6.3.2.15
   UDP-N-acetylmuramoyl-L-alanyl-D-gamma-glutamyl-meso-2-6-diaminopimelate + Ala-Ala + ATP => Phosphate + ADP + H+ + UDP-N-acetylmuramoyl-L-alanyl-D-glutamyl-6-carboxy-L-lysyl-D-alanyl- D-alanine  (cytosol_0)
   Genes: unknown gene

Genes: fig|6666666.949552.peg.1163, fig|6666666.949552.peg.843, fig|6666666.949552.peg.2175, fig|6666666.949552.peg.2176

Subsystem: Lysine biosynthesis